AGORA2 Escherichia coli O104 H4 str C227 11: Glycerophospholipid metabolism (part 2 of 2)
Organism: Escherichia coli O104 H4 str C227 11
203 reactions and 73 genes.

104. anteisoheptadecanoyl-phosphatidylserine decarboxylase (PSDAI17), EC 4.1.1.65
   H+ + Phosphatidylserine (14-methyl-hexadecanoyl, anteiso-C17) → CO2 + Phosphatidylethanolamine (14-methyl-hexadecanoyl, anteiso-C17)  (cytosol)
   Genes: C22711_RS08925
   MetaNetX MNXR28690

105. isotetradecanoyl-glycerol-3-phosphate O-acyltransferase (G3PATI14), EC 2.3.1.15
   Glycerol 3-phosphate + H+ + fa1coa,Iso-C14:0 CoA Isotetradecanoyl-CoA → 1-isotetradecanoyl-sn-glycerol 3-phosphate (12-methyl-tridecanoyl, iso-C14) + CoA  (cytosol)
   Genes: WP_001272796.1 or (C22711_RS15185 and C22711_RS10305)
   MetaNetX MNXR28664

106. isotetradecanoyl-1-acylglycerol-3-phosphate O-acyltransferase (ACOAAGPATI14), EC 2.3.1.51
   1-isotetradecanoyl-sn-glycerol 3-phosphate (12-methyl-tridecanoyl, iso-C14) + fa1coa,Iso-C14:0 CoA Isotetradecanoyl-CoA → CoA + H+ + 1,2-diisotetradecanoyl-sn-glycerol 3-phosphate (12-methyl-tridecanoyl, iso-C14)  (cytosol)
   Genes: C22711_RS14985 or WP_000965703.1
   MetaNetX MNXR28673

107. isotetradecanoyl-phosphatidate cytidylyltransferase (DASYNI14), EC 2.7.7.41
   CTP + H+ + 1,2-diisotetradecanoyl-sn-glycerol 3-phosphate (12-methyl-tridecanoyl, iso-C14) → CDP-1,2-diisotetradecanoylglycerol (12-methyl-tridecanoyl, iso-C14) + Diphosphate  (cytosol)
   Genes: C22711_RS06570 or WP_000922446.1
   MetaNetX MNXR80503

108. isotetradecanoyl-CDPdiacylglycerolsn-glycerol-3-phosphate 3-phosphatidyltransferase (PGSAI14), EC 2.7.8.5
   CDP-1,2-diisotetradecanoylglycerol (12-methyl-tridecanoyl, iso-C14) + Glycerol 3-phosphate → CMP + H+ + Phosphatidylglycerophosphate (12-methyltridecanoyl, iso-C14)  (cytosol)
   Genes: C22711_RS21405 or C22711_RS22330 or WP_001160187.1
   MetaNetX MNXR28718

109. isotetradecanoyl-Phosphatidylglycerophosphate phosphohydrolase (PGPPI14), EC 3.1.3.27
   H2O + Phosphatidylglycerophosphate (12-methyltridecanoyl, iso-C14) → Phosphatidylglycerol (12-methyltridecanoyl, iso-C14) + phosphate  (cytosol)
   Genes: (C22711_RS25220 or WP_000154044.1) or (WP_001256538.1 or C22711_RS26850)
   MetaNetX MNXR28724

110. isotetradecanoyl-CDPdiacylglycerol-serine O-phosphatidyltransferase (PSSAI14), EC 2.7.8.8
   CDP-1,2-diisotetradecanoylglycerol (12-methyl-tridecanoyl, iso-C14) + L-serine → CMP + H+ + Phosphatidylserine (12-methyl-tridecanoyl, iso-C14)  (cytosol)
   Genes: C22711_RS00030
   MetaNetX MNXR28685

111. isotetradecanoyl-phosphatidylserine decarboxylase (PSDI14), EC 4.1.1.65
   H+ + Phosphatidylserine (12-methyl-tridecanoyl, iso-C14) → CO2 + Phosphatidylethanolamine (12-methyl-tridecanoyl, iso-C14)  (cytosol)
   Genes: C22711_RS08925
   MetaNetX MNXR28691

112. isopentadecanoyl-glycerol-3-phosphate O-acyltransferase (G3PATI15), EC 2.3.1.15
   Glycerol 3-phosphate + H+ + fa3coa,Iso-C15:0 CoA Isopentadecanoyl-CoA → 1-isopentadecanoyl-sn-glycerol 3-phosphate (13-methyl-tetradecanoyl, iso-C15) + CoA  (cytosol)
   Genes: WP_001272796.1 or (C22711_RS10305 and C22711_RS15185)
   MetaNetX MNXR28665

113. isopentadecanoyl-1-acylglycerol-3-phosphate O-acyltransferase (ACOAAGPATI15), EC 2.3.1.51
   1-isopentadecanoyl-sn-glycerol 3-phosphate (13-methyl-tetradecanoyl, iso-C15) + fa3coa,Iso-C15:0 CoA Isopentadecanoyl-CoA → CoA + H+ + 1,2-diisopentadecanoyl-sn-glycerol 3-phosphate (13-methyl-tetradecanoyl, iso-C15)  (cytosol)
   Genes: WP_000965703.1 or C22711_RS14985
   MetaNetX MNXR28674

114. isopentadecanoyl-phosphatidate cytidylyltransferase (DASYNI15), EC 2.7.7.41
   CTP + H+ + 1,2-diisopentadecanoyl-sn-glycerol 3-phosphate (13-methyl-tetradecanoyl, iso-C15) → CDP-1,2-diisopentadecanoylglycerol (13-methyl-tetradecanoyl, iso-C15) + Diphosphate  (cytosol)
   Genes: WP_000922446.1 or C22711_RS06570
   MetaNetX MNXR80504

115. isopentadecanoyl-CDPdiacylglycerolsn-glycerol-3-phosphate 3-phosphatidyltransferase (PGSAI15), EC 2.7.8.5
   CDP-1,2-diisopentadecanoylglycerol (13-methyl-tetradecanoyl, iso-C15) + Glycerol 3-phosphate → CMP + H+ + Phosphatidylglycerophosphate (13-methyltetradecanoyl, iso-C15)  (cytosol)
   Genes: C22711_RS22330 or C22711_RS21405 or WP_001160187.1
   MetaNetX MNXR28719

116. isopentadecanoyl-Phosphatidylglycerophosphate phosphohydrolase (PGPPI15), EC 3.1.3.27
   H2O + Phosphatidylglycerophosphate (13-methyltetradecanoyl, iso-C15) → Phosphatidylglycerol (13-methyltetradecanoyl, iso-C15) + phosphate  (cytosol)
   Genes: (WP_000154044.1 or C22711_RS25220) or (WP_001256538.1 or C22711_RS26850)
   MetaNetX MNXR28725

117. isopentadecanoyl-CDPdiacylglycerol-serine O-phosphatidyltransferase (PSSAI15), EC 2.7.8.8
   CDP-1,2-diisopentadecanoylglycerol (13-methyl-tetradecanoyl, iso-C15) + L-serine → CMP + H+ + Phosphatidylserine (13-methyl-tetradecanoyl, iso-C15)  (cytosol)
   Genes: C22711_RS00030
   MetaNetX MNXR28686

118. isopentadecanoyl-phosphatidylserine decarboxylase (PSDI15), EC 4.1.1.65
   H+ + Phosphatidylserine (13-methyl-tetradecanoyl, iso-C15) → CO2 + Phosphatidylethanolamine (13-methyl-tetradecanoyl, iso-C15)  (cytosol)
   Genes: C22711_RS08925
   MetaNetX MNXR28692

119. isohexadecanoyl-glycerol-3-phosphate O-acyltransferase (G3PATI16), EC 2.3.1.15
   Glycerol 3-phosphate + H+ + fa6coa,Iso-C16:0 CoA Isohexadecanoyl-CoA → 1-isohexadecanoyl-sn-glycerol 3-phosphate (14-methyl-pentadecanoyl, iso-C16) + CoA  (cytosol)
   Genes: WP_001272796.1 or (C22711_RS10305 and C22711_RS15185)
   MetaNetX MNXR28667

120. isohexadecanoyl-1-acylglycerol-3-phosphate O-acyltransferase (ACOAAGPATI16), EC 2.3.1.51
   1-isohexadecanoyl-sn-glycerol 3-phosphate (14-methyl-pentadecanoyl, iso-C16) + fa6coa,Iso-C16:0 CoA Isohexadecanoyl-CoA → CoA + H+ + 1,2-diisohexadecanoyl-sn-glycerol 3-phosphate (14-methyl-pentadecanoyl, iso-C16)  (cytosol)
   Genes: WP_000965703.1 or C22711_RS14985
   MetaNetX MNXR28676

121. isohexadecanoyl-phosphatidate cytidylyltransferase (DASYNI16), EC 2.7.7.41
   CTP + H+ + 1,2-diisohexadecanoyl-sn-glycerol 3-phosphate (14-methyl-pentadecanoyl, iso-C16) → CDP-1,2-diisohexadecanoylglycerol (14-methyl-pentadecanoyl, iso-C16) + Diphosphate  (cytosol)
   Genes: WP_000922446.1 or C22711_RS06570
   MetaNetX MNXR80506

122. isohexadecanoyl-CDPdiacylglycerolsn-glycerol-3-phosphate 3-phosphatidyltransferase (PGSAI16), EC 2.7.8.5
   CDP-1,2-diisohexadecanoylglycerol (14-methyl-pentadecanoyl, iso-C16) + Glycerol 3-phosphate → CMP + H+ + Phosphatidylglycerophosphate (14-methylpentadecanoyl, iso-C16)  (cytosol)
   Genes: C22711_RS21405 or C22711_RS22330 or WP_001160187.1
   MetaNetX MNXR28721

123. isohexadecanoyl-Phosphatidylglycerophosphate phosphohydrolase (PGPPI16), EC 3.1.3.27
   H2O + Phosphatidylglycerophosphate (14-methylpentadecanoyl, iso-C16) → Phosphatidylglycerol (14-methylpentadecanoyl, iso-C16) + phosphate  (cytosol)
   Genes: (WP_000154044.1 or C22711_RS25220) or (WP_001256538.1 or C22711_RS26850)
   MetaNetX MNXR28727

124. isohexadecanoyl-CDPdiacylglycerol-serine O-phosphatidyltransferase (PSSAI16), EC 2.7.8.8
   CDP-1,2-diisohexadecanoylglycerol (14-methyl-pentadecanoyl, iso-C16) + L-serine → CMP + H+ + Phosphatidylserine (14-methyl-pentadecanoyl, iso-C16)  (cytosol)
   Genes: C22711_RS00030
   MetaNetX MNXR28688

125. isohexadecanoyl-phosphatidylserine decarboxylase (PSDI16), EC 4.1.1.65
   H+ + Phosphatidylserine (14-methyl-pentadecanoyl, iso-C16) → CO2 + Phosphatidylethanolamine (14-methyl-pentadecanoyl, iso-C16)  (cytosol)
   Genes: C22711_RS08925
   MetaNetX MNXR28694

126. isoheptadecanoyl-glycerol-3-phosphate O-acyltransferase (G3PATI17), EC 2.3.1.15
   Glycerol 3-phosphate + fa11coa, Iso-C17:0 CoA Isoheptadecanoyl-CoA → 1-isoheptadecanoyl-sn-glycerol 3-phosphate (15-methyl-hexadecanoyl, iso-C17) + CoA  (cytosol)
   Genes: WP_001272796.1 or (C22711_RS15185 and C22711_RS10305)
   MetaNetX MNXR28662

127. isoheptadecanoyl-1-acylglycerol-3-phosphate O-acyltransferase (ACOAAGPATI17), EC 2.3.1.51
   1-isoheptadecanoyl-sn-glycerol 3-phosphate (15-methyl-hexadecanoyl, iso-C17) + fa11coa, Iso-C17:0 CoA Isoheptadecanoyl-CoA → CoA + 1,2-diisoheptadecanoyl-sn-glycerol 3-phosphate (15-methyl-hexadecanoyl, iso-C17)  (cytosol)
   Genes: C22711_RS14985 or WP_000965703.1
   MetaNetX MNXR28672

128. isoheptadecanoyl-phosphatidate cytidylyltransferase (DASYNI17), EC 2.7.7.41
   CTP + H+ + 1,2-diisoheptadecanoyl-sn-glycerol 3-phosphate (15-methyl-hexadecanoyl, iso-C17) → CDP-1,2-diisoheptadecanoylglycerol (15-methyl-hexadecanoyl, iso-C17) + Diphosphate  (cytosol)
   Genes: C22711_RS06570 or WP_000922446.1
   MetaNetX MNXR80501

129. isoheptadecanoyl-CDPdiacylglycerolsn-glycerol-3-phosphate 3-phosphatidyltransferase (PGSAI17), EC 2.7.8.5
   CDP-1,2-diisoheptadecanoylglycerol (15-methyl-hexadecanoyl, iso-C17) + Glycerol 3-phosphate → CMP + H+ + Phosphatidylglycerophosphate (15-methyl-hexadecanoyl, iso-C17)  (cytosol)
   Genes: C22711_RS22330 or C22711_RS21405 or WP_001160187.1
   MetaNetX MNXR28716

130. isoheptadecanoyl-Phosphatidylglycerophosphate phosphohydrolase (PGPPI17), EC 3.1.3.27
   H2O + Phosphatidylglycerophosphate (15-methyl-hexadecanoyl, iso-C17) → Phosphatidylglycerol (15-methyl-hexadecanoyl, iso-C17) + phosphate  (cytosol)
   Genes: (C22711_RS25220 or WP_000154044.1) or (WP_001256538.1 or C22711_RS26850)
   MetaNetX MNXR28722

131. isoheptadecanoyl-CDPdiacylglycerol-serine O-phosphatidyltransferase (PSSAI17), EC 2.7.8.8
   CDP-1,2-diisoheptadecanoylglycerol (15-methyl-hexadecanoyl, iso-C17) + L-serine → CMP + H+ + Phosphatidylserine (15-methyl-hexadecanoyl, iso-C17)  (cytosol)
   Genes: C22711_RS00030
   MetaNetX MNXR28683

132. isoheptadecanoyl-phosphatidylserine decarboxylase (PSDI17), EC 4.1.1.65
   H+ + Phosphatidylserine (15-methyl-hexadecanoyl, iso-C17) → CO2 + Phosphatidylethanolamine (15-methyl-hexadecanoyl, iso-C17)  (cytosol)
   Genes: C22711_RS08925
   MetaNetX MNXR28689

133. Glycerol-3-Phosphate Dehydrogenase (NAD) (G3PD1), EC 1.1.1.94
   Glycerol 3-phosphate + NAD+ ⇌ Dihydroxyacetone phosphate + H+ + NADH  (cytosol)
   Genes: C22711_RS16855 or C22711_RS16855
   MetaNetX MNXR2438

134. Alkaline Phosphatase (ALKP), EC 3.1.3.1
   Dihydroxyacetone phosphate + H2O → glycerone + phosphate  (cytosol)
   Genes: C22711_RS25045 or C22711_RS25040 or WP_001391982.1
   MetaNetX MNXR662

135. Acyl-CoA:glycerone-phosphate O-acyltransferase (GPOAT)
   Acyl coenzyme A + Dihydroxyacetone phosphate ⇌ 1-acylglycerone 3-phosphate(2-) + CoA + H+  (cytosol)
   Genes: C22711_RS29490 or C22711_RS29545 or WP_001122789.1

136. glycerol-3-phosphate dehydrogenase (NADP) (G3PD2), EC 1.1.1.94
   Glycerol 3-phosphate + NADP+ → Dihydroxyacetone phosphate + H+ + NADPH  (cytosol)
   Genes: C22711_RS16855 or C22711_RS16855
   Rhea 11099; KEGG R00844; MetaNetX MNXR99877

137. glycerol-3-phosphate dehydrogenase (ubiquinone-8) (G3PD5), EC 1.1.99.5
   Glycerol 3-phosphate + Ubiquinone-8 → Dihydroxyacetone phosphate + Ubiquinol-8  (cytosol)
   Genes: WP_000448139.1
   MetaNetX MNXR69074

138. glycerol-3-phosphate dehydrogenase (menaquinone-8) (G3PD6), EC 1.1.99.5
   Glycerol 3-phosphate + Menaquinone 8 → Dihydroxyacetone phosphate + Menaquinol 8  (cytosol)
   Genes: C22711_RS18780 or ((C22711_RS01940 or WP_001209921.1) and (C22711_RS01945 or WP_000857257.1))
   MetaNetX MNXR26706

139. glycerol-3-phosphate dehydrogenase (demethylmenaquinone-8) (G3PD7), EC 1.1.99.5
   2-Demethylmenaquinone 8 + Glycerol 3-phosphate → 2-Demethylmenaquinol 8 + Dihydroxyacetone phosphate  (cytosol)
   Genes: C22711_RS18780 or ((C22711_RS01940 or WP_001209921.1) and (C22711_RS01945 or WP_000857257.1))
   MetaNetX MNXR69075

140. glycerol 3 phosphate dehydrogenase FAD irreversible (G3PD8i)
   FAD + Glycerol 3-phosphate → Dihydroxyacetone phosphate + FADH2  (cytosol)
   Genes: (WP_001209921.1 or C22711_RS01940) or C22711_RS18780 or (WP_000857257.1 or C22711_RS01945) or WP_000448139.1

141. Glycerol:NADP+ Oxidoreductase (r0245), EC 1.1.1.72
   Glycerol + NADP+ ⇌ D-Glyceraldehyde + H+ + NADPH  (cytosol)
   Genes: WP_001058807.1

142. Phosphatidylserine syntase (n-C14:0) (PSSA140), EC 2.7.8.8
   CDP-1,2-ditetradecanoylglycerol + L-serine → CMP + H+ + phosphatidylserine (ditetradecanoyl, n-C14:0)  (cytosol)
   Genes: C22711_RS00030
   MetaNetX MNXR69813

143. Phosphatidylserine decarboxylase (n-C14:0) (PSD140), EC 4.1.1.65
   H+ + phosphatidylserine (ditetradecanoyl, n-C14:0) → CO2 + phosphatidylethanolamine (ditetradecanoyl, n-C14:0)  (cytosol)
   Genes: C22711_RS08925
   MetaNetX MNXR69802

144. N-Acyl-L-amino-acid amidohydrolase (ALAAH)
   N-Acyl-L-amino acid + H2O ⇌ R total + H+ + L-2-Amino acid  (cytosol)
   Genes: WP_001277801.1

145. 6-carboxyhexanoate-CoA ligase (CHCOAL), EC 6.2.1.14
   ATP + CoA + Pimelate → AMP + Pimeloyl-CoA + Diphosphate  (cytosol)
   MetaNetX MNXR1141

146. diacylglycerol kinase (n-C12:0) (DAGK120), EC 2.7.1.107
   1,2-Diacyl-sn-glycerol (didodecanoyl, n-C12:0) + ATP → ADP + H+ + 1,2-didodecanoyl-sn-glycerol 3-phosphate  (cytosol)
   Genes: WP_000002907.1 or C22711_RS24515
   MetaNetX MNXR94179

147. diacylglycerol kinase (n-C14:0) (DAGK140), EC 2.7.1.107
   1,2-Diacyl-sn-glycerol (ditetradecanoyl, n-C14:0) + ATP → ADP + H+ + 1,2-ditetradecanoyl-sn-glycerol 3-phosphate  (cytosol)
   Genes: WP_000002907.1 or C22711_RS24515
   MetaNetX MNXR94180

148. diacylglycerol kinase (n-C14:1) (DAGK141), EC 2.7.1.107
   1,2-Diacyl-sn-glycerol (ditetradec-7-enoyl, n-C14:1) + ATP → ADP + H+ + 1,2-ditetradec-7-enoyl-sn-glycerol 3-phosphate  (cytosol)
   Genes: C22711_RS24515 or WP_000002907.1
   MetaNetX MNXR94181

149. diacylglycerol kinase (n-C16:0) (DAGK160), EC 2.7.1.107
   1,2-Diacyl-sn-glycerol (dihexadecanoyl, n-C16:0) + ATP → ADP + H+ + 1,2-dihexadecanoyl-sn-glycerol 3-phosphate  (cytosol)
   Genes: WP_000002907.1 or C22711_RS24515
   MetaNetX MNXR82117

150. diacylglycerol kinase (n-C16:1) (DAGK161), EC 2.7.1.107
   1,2-Diacyl-sn-glycerol (dihexadec-9-enoyl, n-C16:1) + ATP → ADP + H+ + 1,2-dihexadec-9-enoyl-sn-glycerol 3-phosphate  (cytosol)
   Genes: WP_000002907.1 or C22711_RS24515
   MetaNetX MNXR94182

151. diacylglycerol kinase (n-C18:0) (DAGK180), EC 2.7.1.107
   1,2-Diacyl-sn-glycerol (dioctadecanoyl, n-C18:0) + ATP → ADP + H+ + 1,2-dioctadecanoyl-sn-glycerol 3-phosphate  (cytosol)
   Genes: WP_000002907.1 or C22711_RS24515
   MetaNetX MNXR94183

152. diacylglycerol kinase (n-C18:1) (DAGK181), EC 2.7.1.107
   1,2-Diacyl-sn-glycerol (dioctadec-11-enoyl, n-C18:1) + ATP → ADP + H+ + 1,2-dioctadec-11-enoyl-sn-glycerol 3-phosphate  (cytosol)
   Genes: WP_000002907.1 or C22711_RS24515
   MetaNetX MNXR94184

153. Ethanolamine-Phosphate Cytidylyltransferase (EPCTX), EC 2.7.7.14
   (2-Aminoethyl)phosphonate + CTP + H+ → CMP-2-aminoethylphosphonate + Diphosphate  (cytosol)
   Genes: C22711_RS04250

154. Glycerophosphodiester Phosphodiesterase (Glycerophosphocholine) (GPDDA1), EC 3.1.4.2, 3.1.4.46
   sn-Glycero-3-phosphocholine + H2O → Choline + Glycerol 3-phosphate + H+  (cytosol)
   Genes: (WP_000779084.1 or WP_000073609.1 or C22711_RS18910) or C22711_RS01960
   Rhea 16064; KEGG R01030; MetaNetX MNXR100410

155. Choline dehydrogenase (NADP) (CHOLDH)
   Choline + NADP+ ⇌ betaine aldehyde + H+ + NADPH  (cytosol)
   Genes: WP_000737352.1 or C22711_RS24765 or C22711_RS08335 or C22711_RS16700 or C22711_RS08150 or WP_001422798.1 or WP_000061766.1 or C22711_RS09570 or C22711_RS25555 or C22711_RS22710 or C22711_RS08145

156. Phosphatidylcholine:Sterol O-Acyltransferase (HMR_0634), EC 2.3.1.43
   cholesterol + Phosphatidylcholine → lysophosphatidylcholine + cholesterol ester  (cytosol)
   Genes: C22711_RS05295 or WP_000524972.1 or WP_000118840.1
   Rhea 21207; KEGG R02114

157. Lysolecithin 2,3-acylmutase (LPCHOL23AM)
   2-Acyl-Sn-Glycero-3-Phosphocholine ⇌ lysophosphatidylcholine  (cytosol)
   Genes: C22711_RS15825 or WP_000071141.1

158. anteisoheptadecanoyl-Diacylglycerol kinase (IAHDGK), EC 2.7.1.107
   1,2-Dianteisoheptadecanoyl-sn-glycerol + ATP → ADP + H+ + 1,2-dianteisoheptadecanoyl-sn-glycerol 3-phosphate (14-methyl-hexadecanoyl, anteiso-C17)  (cytosol)
   Genes: C22711_RS24515 or WP_000002907.1
   MetaNetX MNXR28711

159. anteisopentadecanoyl-Diacylglycerol kinase (IAPDGK), EC 2.7.1.107
   1,2-Dianteisopentadecanoyl-sn-glycerol + ATP → ADP + H+ + 1,2-dianteisopentadecanoyl-sn-glycerol 3-phosphate (12-methyl-tetradecanoyl, anteiso-C15)  (cytosol)
   Genes: C22711_RS24515 or WP_000002907.1
   MetaNetX MNXR28714

160. isoheptadecanoyl-Diacylglycerol kinase (IHDGK), EC 2.7.1.107
   1,2-Diisoheptadecanoyl-sn-glycerol + ATP → ADP + H+ + 1,2-diisoheptadecanoyl-sn-glycerol 3-phosphate (15-methyl-hexadecanoyl, iso-C17)  (cytosol)
   Genes: WP_000002907.1 or C22711_RS24515
   MetaNetX MNXR28710

161. isohexadecanoyl-Diacylglycerol kinase (IHXDGK), EC 2.7.1.107
   1,2-Diisohexadecanoyl-sn-glycerol + ATP → ADP + H+ + 1,2-diisohexadecanoyl-sn-glycerol 3-phosphate (14-methyl-pentadecanoyl, iso-C16)  (cytosol)
   Genes: C22711_RS24515 or WP_000002907.1
   MetaNetX MNXR28715

162. isopentadecanoyl-Diacylglycerol kinase (IPDGK), EC 2.7.1.107
   1,2-Diisopentadecanoyl-sn-glycerol + ATP → ADP + H+ + 1,2-diisopentadecanoyl-sn-glycerol 3-phosphate (13-methyl-tetradecanoyl, iso-C15)  (cytosol)
   Genes: C22711_RS24515 or WP_000002907.1
   MetaNetX MNXR28713

163. isotetradecanoyl-Diacylglycerol kinase (ITDGK), EC 2.7.1.107
   1,2-Diisotetradecanoyl-sn-glycerol + ATP → ADP + H+ + 1,2-diisotetradecanoyl-sn-glycerol 3-phosphate (12-methyl-tridecanoyl, iso-C14)  (cytosol)
   Genes: WP_000002907.1 or C22711_RS24515
   MetaNetX MNXR28712

164. Lysophospholipase L1 (2-acylglycerophosphoethanolamine, n-C12:0) (LPLIPAL1E120), EC 3.1.1.5
   1-Acyl-sn-glycero-3-phosphoethanolamine (n-C12:0) + H2O → laurate + sn-Glycero-3-phosphoethanolamine + H+  (cytosol)
   Genes: C22711_RS27315 or WP_000487654.1
   MetaNetX MNXR94194

165. Glycerophosphodiester phosphodiesterase (Glycerophosphoethanolamine) (GPDDA2), EC 3.1.4.46
   sn-Glycero-3-phosphoethanolamine + H2O → Ethanolamine + Glycerol 3-phosphate + H+  (cytosol)
   Genes: (C22711_RS18910 or WP_000073609.1 or WP_000779084.1) or C22711_RS01960
   MetaNetX MNXR2803

166. Lysophospholipase L1 (2-acylglycerophosphoethanolamine, n-C14:0) (LPLIPAL1E140), EC 3.1.1.5
   1-Acyl-sn-glycero-3-phosphoethanolamine (n-C14:0) + H2O → sn-Glycero-3-phosphoethanolamine + H+ + tetradecanoate (n-C14:0)  (cytosol)
   Genes: C22711_RS27315 or WP_000487654.1
   MetaNetX MNXR3277

167. Lysophospholipase L1 (2-acylglycerophosphoethanolamine, n-C14:1) (LPLIPAL1E141), EC 3.1.1.5
   1-Acyl-sn-glycero-3-phosphoethanolamine (n-C14:1) + H2O → sn-Glycero-3-phosphoethanolamine + H+ + tetradecenoate (n-C14:1)  (cytosol)
   Genes: WP_000487654.1 or C22711_RS27315
   MetaNetX MNXR94195

168. Lysophospholipase L1 (2-acylglycerophosphoethanolamine, n-C16:0) (LPLIPAL1E160), EC 3.1.1.5
   1-Acyl-sn-glycero-3-phosphoethanolamine (n-C16:0) + H2O → sn-Glycero-3-phosphoethanolamine + H+ + Hexadecanoate (n-C16:0)  (cytosol)
   Genes: WP_000487654.1 or C22711_RS27315
   MetaNetX MNXR3279

169. Lysophospholipase L1 (2-acylglycerophosphoethanolamine, n-C16:1) (LPLIPAL1E161), EC 3.1.1.5
   1-Acyl-sn-glycero-3-phosphoethanolamine (n-C16:1) + H2O → sn-Glycero-3-phosphoethanolamine + H+ + Hexadecenoate (n-C16:1)  (cytosol)
   Genes: C22711_RS27315 or WP_000487654.1
   MetaNetX MNXR94196

170. Lysophospholipase L1 (2-acylglycerophosphoethanolamine, n-C18:0) (LPLIPAL1E180), EC 3.1.1.5
   1-Acyl-sn-glycero-3-phosphoethanolamine (n-C18:0) + H2O → sn-Glycero-3-phosphoethanolamine + H+ + octadecanoate (n-C18:0)  (cytosol)
   Genes: WP_000487654.1 or C22711_RS27315
   MetaNetX MNXR80382

171. Lysophospholipase L1 (2-acylglycerophosphoethanolamine, n-C18:1) (LPLIPAL1E181), EC 3.1.1.5
   1-Acyl-sn-glycero-3-phosphoethanolamine (n-C18:1) + H2O → sn-Glycero-3-phosphoethanolamine + H+ + octadecenoate (n-C18:1)  (cytosol)
   Genes: WP_000487654.1 or C22711_RS27315
   MetaNetX MNXR80383

172. Lysophospholipase L1 (2-acylglycerophosphoglycerol, n-C12:0) (LPLIPAL1G120), EC 3.1.1.5
   1-Acyl-sn-glycero-3-phosphoglycerol (n-C12:0) + H2O → laurate + Glycerophosphoglycerol + H+  (cytosol)
   Genes: WP_000487654.1 or C22711_RS27315
   MetaNetX MNXR94197

173. Glycerophosphodiester phosphodiesterase (Glycerophosphoglycerol) (GPDDA4), EC 3.1.4.46
   Glycerophosphoglycerol + H2O → Glycerol 3-phosphate + Glycerol + H+  (cytosol)
   Genes: (WP_000779084.1 or WP_000073609.1 or C22711_RS18910) or C22711_RS01960
   MetaNetX MNXR69183

174. Lysophospholipase L1 (2-acylglycerophosphoglycerol, n-C14:0) (LPLIPAL1G140), EC 3.1.1.5
   1-Acyl-sn-glycero-3-phosphoglycerol (n-C14:0) + H2O → Glycerophosphoglycerol + H+ + tetradecanoate (n-C14:0)  (cytosol)
   Genes: WP_000487654.1 or C22711_RS27315
   MetaNetX MNXR94198

175. Lysophospholipase L1 (2-acylglycerophosphoglycerol, n-C14:1) (LPLIPAL1G141), EC 3.1.1.5
   1-Acyl-sn-glycero-3-phosphoglycerol (n-C14:1) + H2O → Glycerophosphoglycerol + H+ + tetradecenoate (n-C14:1)  (cytosol)
   Genes: C22711_RS27315 or WP_000487654.1
   MetaNetX MNXR94199

176. Lysophospholipase L1 (2-acylglycerophosphoglycerol, n-C16:0) (LPLIPAL1G160), EC 3.1.1.5
   1-Acyl-sn-glycero-3-phosphoglycerol (n-C16:0) + H2O → Glycerophosphoglycerol + H+ + Hexadecanoate (n-C16:0)  (cytosol)
   Genes: WP_000487654.1 or C22711_RS27315
   MetaNetX MNXR94200

177. Lysophospholipase L1 (2-acylglycerophosphoglycerol, n-C16:1) (LPLIPAL1G161), EC 3.1.1.5
   1-Acyl-sn-glycero-3-phosphoglycerol (n-C16:1) + H2O → Glycerophosphoglycerol + H+ + Hexadecenoate (n-C16:1)  (cytosol)
   Genes: C22711_RS27315 or WP_000487654.1
   MetaNetX MNXR94201

178. Lysophospholipase L1 (2-acylglycerophosphoglycerol, n-C18:0) (LPLIPAL1G180), EC 3.1.1.5
   1-Acyl-sn-glycero-3-phosphoglycerol (n-C18:0) + H2O → Glycerophosphoglycerol + H+ + octadecanoate (n-C18:0)  (cytosol)
   Genes: C22711_RS27315 or WP_000487654.1
   MetaNetX MNXR94202

179. Lysophospholipase L1 (2-acylglycerophosphoglycerol, n-C18:1) (LPLIPAL1G181), EC 3.1.1.5
   1-Acyl-sn-glycero-3-phosphoglycerol (n-C18:1) + H2O → Glycerophosphoglycerol + H+ + octadecenoate (n-C18:1)  (cytosol)
   Genes: WP_000487654.1 or C22711_RS27315
   MetaNetX MNXR69346

180. Lysophospholipase L2 (2-acylglycerophosphotidate, n-C12:0) (LPLIPAL2A120), EC 3.1.1.5
   2-dodecanoyl-sn-glycerol 3-phosphate + H2O → laurate + Glycerol 3-phosphate + 2 H+  (cytosol)
   Genes: WP_000487654.1 or C22711_RS27315
   MetaNetX MNXR69347

181. Lysophospholipase L2 (2-acylglycerophosphotidate, n-C14:0) (LPLIPAL2A140), EC 3.1.1.5
   2-tetradecanoyl-sn-glycerol 3-phosphate + H2O → Glycerol 3-phosphate + 2 H+ + tetradecanoate (n-C14:0)  (cytosol)
   Genes: WP_000487654.1 or C22711_RS27315
   MetaNetX MNXR69348

182. Lysophospholipase L2 (2-acylglycerophosphotidate, n-C14:1) (LPLIPAL2A141), EC 3.1.1.5
   2-tetradec-7-enoyl-sn-glycerol 3-phosphate + H2O → Glycerol 3-phosphate + 2 H+ + tetradecenoate (n-C14:1)  (cytosol)
   Genes: WP_000487654.1 or C22711_RS27315
   MetaNetX MNXR69349

183. Lysophospholipase L2 (2-acylglycerophosphotidate, n-C16:0) (LPLIPAL2A160), EC 3.1.1.5
   2-hexadecanoyl-sn-glycerol 3-phosphate + H2O → Glycerol 3-phosphate + 2 H+ + Hexadecanoate (n-C16:0)  (cytosol)
   Genes: WP_000487654.1 or C22711_RS27315
   MetaNetX MNXR83224

184. Lysophospholipase L2 (2-acylglycerophosphotidate, n-C16:1) (LPLIPAL2A161), EC 3.1.1.5
   2-hexadec-9-enoyl-sn-glycerol 3-phosphate + H2O → Glycerol 3-phosphate + 2 H+ + Hexadecenoate (n-C16:1)  (cytosol)
   Genes: WP_000487654.1 or C22711_RS27315
   MetaNetX MNXR80385

185. Lysophospholipase L2 (2-acylglycerophosphotidate, n-C18:0) (LPLIPAL2A180), EC 3.1.1.5
   2-octadecanoyl-sn-glycerol 3-phosphate + H2O → Glycerol 3-phosphate + 2 H+ + octadecanoate (n-C18:0)  (cytosol)
   Genes: WP_000487654.1 or C22711_RS27315
   MetaNetX MNXR83225

186. Lysophospholipase L2 (2-acylglycerophosphotidate, n-C18:1) (LPLIPAL2A181), EC 3.1.1.5
   2-octadec-11-enoyl-sn-glycerol 3-phosphate + H2O → Glycerol 3-phosphate + 2 H+ + octadecenoate (n-C18:1)  (cytosol)
   Genes: WP_000487654.1 or C22711_RS27315
   MetaNetX MNXR69352

187. Lysophospholipase L2 (2-acylglycerophosphoethanolamine, n-C12:0) (LPLIPAL2E120), EC 3.1.1.5
   2-Acyl-sn-glycero-3-phosphoethanolamine (n-C12:0) + H2O → laurate + sn-Glycero-3-phosphoethanolamine + H+  (cytosol)
   Genes: C22711_RS27315 or WP_000487654.1
   MetaNetX MNXR94217

188. Lysophospholipase L2 (2-acylglycerophosphoethanolamine, n-C14:0) (LPLIPAL2E140), EC 3.1.1.5
   2-Acyl-sn-glycero-3-phosphoethanolamine (n-C14:0) + H2O → sn-Glycero-3-phosphoethanolamine + H+ + tetradecanoate (n-C14:0)  (cytosol)
   Genes: C22711_RS27315 or WP_000487654.1
   MetaNetX MNXR3312

189. Lysophospholipase L2 (2-acylglycerophosphoethanolamine, n-C14:1) (LPLIPAL2E141), EC 3.1.1.5
   2-Acyl-sn-glycero-3-phosphoethanolamine (n-C14:1) + H2O → sn-Glycero-3-phosphoethanolamine + H+ + tetradecenoate (n-C14:1)  (cytosol)
   Genes: WP_000487654.1 or C22711_RS27315
   MetaNetX MNXR94218

190. Lysophospholipase L2 (2-acylglycerophosphoethanolamine, n-C16:0) (LPLIPAL2E160), EC 3.1.1.5
   2-Acyl-sn-glycero-3-phosphoethanolamine (n-C16:0) + H2O → sn-Glycero-3-phosphoethanolamine + H+ + Hexadecanoate (n-C16:0)  (cytosol)
   Genes: WP_000487654.1 or C22711_RS27315
   MetaNetX MNXR69370

191. Lysophospholipase L2 (2-acylglycerophosphoethanolamine, n-C16:1) (LPLIPAL2E161), EC 3.1.1.5
   2-Acyl-sn-glycero-3-phosphoethanolamine (n-C16:1) + H2O → sn-Glycero-3-phosphoethanolamine + H+ + Hexadecenoate (n-C16:1)  (cytosol)
   Genes: WP_000487654.1 or C22711_RS27315
   MetaNetX MNXR94219

192. Lysophospholipase L2 (2-acylglycerophosphoethanolamine, n-C18:0) (LPLIPAL2E180), EC 3.1.1.5
   2-Acyl-sn-glycero-3-phosphoethanolamine (n-C18:0) + H2O → sn-Glycero-3-phosphoethanolamine + H+ + octadecanoate (n-C18:0)  (cytosol)
   Genes: WP_000487654.1 or C22711_RS27315
   MetaNetX MNXR69371

193. Lysophospholipase L2 (2-acylglycerophosphoethanolamine, n-C18:1) (LPLIPAL2E181), EC 3.1.1.5
   2-Acyl-sn-glycero-3-phosphoethanolamine (n-C18:1) + H2O → sn-Glycero-3-phosphoethanolamine + H+ + octadecenoate (n-C18:1)  (cytosol)
   Genes: WP_000487654.1 or C22711_RS27315
   MetaNetX MNXR94220

194. Lysophospholipase L2 (2-acylglycerophosphoglycerol, n-C12:0) (LPLIPAL2G120), EC 3.1.1.5
   2-Acyl-sn-glycero-3-phosphoglycerol (n-C12:0) + H2O → laurate + Glycerophosphoglycerol + H+  (cytosol)
   Genes: C22711_RS27315 or WP_000487654.1
   MetaNetX MNXR94221

195. Lysophospholipase L2 (2-acylglycerophosphoglycerol, n-C14:0) (LPLIPAL2G140), EC 3.1.1.5
   2-Acyl-sn-glycero-3-phosphoglycerol (n-C14:0) + H2O → Glycerophosphoglycerol + H+ + tetradecanoate (n-C14:0)  (cytosol)
   Genes: C22711_RS27315 or WP_000487654.1
   MetaNetX MNXR94222

196. Lysophospholipase L2 (2-acylglycerophosphoglycerol, n-C14:1) (LPLIPAL2G141), EC 3.1.1.5
   2-Acyl-sn-glycero-3-phosphoglycerol (n-C14:1) + H2O → Glycerophosphoglycerol + H+ + tetradecenoate (n-C14:1)  (cytosol)
   Genes: C22711_RS27315 or WP_000487654.1
   MetaNetX MNXR94223

197. Lysophospholipase L2 (2-acylglycerophosphoglycerol, n-C16:0) (LPLIPAL2G160), EC 3.1.1.5
   2-Acyl-sn-glycero-3-phosphoglycerol (n-C16:0) + H2O → Glycerophosphoglycerol + H+ + Hexadecanoate (n-C16:0)  (cytosol)
   Genes: WP_000487654.1 or C22711_RS27315
   MetaNetX MNXR94224

198. Lysophospholipase L2 (2-acylglycerophosphoglycerol, n-C16:1) (LPLIPAL2G161), EC 3.1.1.5
   2-Acyl-sn-glycero-3-phosphoglycerol (n-C16:1) + H2O → Glycerophosphoglycerol + H+ + Hexadecenoate (n-C16:1)  (cytosol)
   Genes: C22711_RS27315 or WP_000487654.1
   MetaNetX MNXR94225

199. Lysophospholipase L2 (2-acylglycerophosphoglycerol, n-C18:0) (LPLIPAL2G180), EC 3.1.1.5
   2-Acyl-sn-glycero-3-phosphoglycerol (n-C18:0) + H2O → Glycerophosphoglycerol + H+ + octadecanoate (n-C18:0)  (cytosol)
   Genes: WP_000487654.1 or C22711_RS27315
   MetaNetX MNXR94226

200. Lysophospholipase L2 (2-acylglycerophosphoglycerol, n-C18:1) (LPLIPAL2G181), EC 3.1.1.5
   2-Acyl-sn-glycero-3-phosphoglycerol (n-C18:1) + H2O → Glycerophosphoglycerol + H+ + octadecenoate (n-C18:1)  (cytosol)
   Genes: C22711_RS27315 or WP_000487654.1
   MetaNetX MNXR94227

201. CTP:N-methylethanolamine-phosphate cytidylyltransferase (MEAPCT)
   N-methylethanolaminium phosphate(1-) + CTP + H+ ⇌ CDP-N-methylethanolamine + Diphosphate  (cytosol)
   Genes: C22711_RS20335 or WP_000246138.1

202. Serine-phosphoethanolamine ethanolaminephosphohydrolase (SERPEAPH)
   H2O + Serine phosphoethanolamine ⇌ O-phosphonatoethanaminium(1-) + H+ + L-serine  (cytosol)
   Genes: C22711_RS15045

203. Phosphoethanolamine Cytidyltransferase (PETHCT), EC 2.7.7.14
   CTP + O-phosphonatoethanaminium(1-) + H+ → CDP-ethanolamine(1-) + Diphosphate  (cytosol)
   Genes: C22711_RS04250
   Rhea 24595; KEGG R02038; MetaNetX MNXR102498